One subsystem of 146827.6 (emmamglass/ProbioticsAndWomensHealth), a genome-scale metabolic model of Corynebacterium simulans: 13 reactions and 18 genes.
The model file names no subsystems; reactions are grouped by the subsystem or pathway that their identifiers have in BiGG, VMH, KEGG or MetaCyc, so a group may be only a fragment of its pathway.
Identifiers like csp:WM42_0294 are KEGG genes, often of other species, which seem to stand in for this genome's matching genes.

1. Molybdenum Cofactor Biosynthesis Protein 1, EC 4.1.99.18
   H2O + GTP → 8-amino-2,12,12-trihydroxy-4,4a,5a,6,9,10,11,11a,12,12a-decahydro-[1,3,2]dioxaphosphinino[4',5':5,6]pyrano[3,2-g]pteridine 2-oxide + PPi + H+  (cytosol)
   Genes: csp:WM42_0294 or thb:N186_04345 or mtuh:I917_06110

2. Aminodeoxychorismate Synthase, EC 2.6.1.85
   L-Glutamine + Chorismate ⇌ L-Glutamate + ADC  (cytosol)
   Genes: csp:WM42_0447 or rha:RHA1_ro06665 or arl:AFL94_13050 or cda:CDHC04_1697

3. 7,8-dihydrofolate synthetase, EC 6.3.2.12, 6.3.2.17
   Dihydropteroate + ATP + L-Glutamate → ADP + Phosphate + H+ + Dihydrofolate  (cytosol)
   Genes: csp:WM42_2065

4. Aminodeoxychorismate Lyase, EC 4.1.3.38
   ADC → ABEE + Pyruvate + H+  (cytosol)
   Genes: csp:WM42_1856

5. (2-amino-4-hydroxy-7,8-dihydropteridin-6-yl)methyl-diphosphate:4-aminobenzoate 2-amino-4-hydroxydihydropteridine-6-methenyltransferase, EC 2.5.1.15
   ABEE + 2-Amino-4-hydroxy-6-hydroxymethyl-7-8-dihydropteridinediphosphate → PPi + Dihydropteroate  (cytosol)
   Genes: csp:WM42_1757 or csp:WM42_0379

6. 2-Amino-4-hydroxy-6-hydroxymethyl-7,8-dihydropteridine:4-, EC 2.5.1.15
   ABEE + 6-hydroxymethyl dihydropterin ⇌ H2O + Dihydropteroate  (cytosol)
   Genes: csp:WM42_1757 or csp:WM42_0379

7. Gtp 8,9-Hydrolase, EC 3.5.4.16
   H2O + GTP → Formamidopyrimidine nucleoside triphosphate + H+  (cytosol)
   Genes: csp:WM42_1756 or fgo:C4N16_02485

8. Formamidopyrimidine Nucleoside Triphosphate Amidohydrolase, EC 3.5.4.16
   H2O + Formamidopyrimidine nucleoside triphosphate ⇌ 2,5-Diaminopyrimidine nucleoside triphosphate + Formate + H+  (cytosol)
   Genes: csp:WM42_1756 or fgo:C4N16_02485

9. 2,5-Diaminopyrimidine Nucleoside Triphosphate Mutase, EC 3.5.4.16
   2,5-Diaminopyrimidine nucleoside triphosphate ⇌ 2,5-Diamino-6-(5'-triphosphoryl-3',4'-trihydroxy-2'-oxopentyl)- amino-4-oxopyrimidine  (cytosol)
   Genes: csp:WM42_1756 or fgo:C4N16_02485

10. 2-Amino-4-Hydroxy-6-(Erythro-1,2,3-Trihydroxypropyl) Dihydropteridine Triphosphate Hydrolase, EC 3.5.4.16
   2,5-Diamino-6-(5'-triphosphoryl-3',4'-trihydroxy-2'-oxopentyl)- amino-4-oxopyrimidine → H2O + 7,8-Dihydroneopterin 3'-triphosphate  (cytosol)
   Genes: csp:WM42_1756 or fgo:C4N16_02485

11. 2-Amino-4-Hydroxy-6-(Erythro-1,2,3-Trihydroxypropyl) Dihydropteridine Triphosphate Phosphohydrolase (Alkaline Optimum), EC 3.1.3.1
   7,8-Dihydroneopterin 3'-triphosphate + 3 H2O → 3 Phosphate + Dihydroneopterin + 2 H+  (cytosol)
   Genes: csp:WM42_2201 or csp:WM42_1523 or llm:llmg_1854

12. Dihydroneopterin Aldolase, EC 4.1.2.25
   Dihydroneopterin ⇌ Glycolaldehyde + 6-hydroxymethyl dihydropterin  (cytosol)
   Genes: csp:WM42_1758

13. 2-amino-4-hydroxy-6-hydroxymethyldihydropteridine diphosphokinase, EC 2.7.6.3
   6-hydroxymethyl dihydropterin + ATP ⇌ 2-Amino-4-hydroxy-6-hydroxymethyl-7-8-dihydropteridinediphosphate + AMP + 2 H+  (cytosol)
   Genes: csp:WM42_1759

Genes: csp:WM42_2201, csp:WM42_1523, llm:llmg_1854, csp:WM42_0294, thb:N186_04345, mtuh:I917_06110, csp:WM42_1856, csp:WM42_0447, rha:RHA1_ro06665, arl:AFL94_13050, cda:CDHC04_1697, csp:WM42_1759, csp:WM42_2065, csp:WM42_1757, csp:WM42_0379, csp:WM42_1758, csp:WM42_1756, fgo:C4N16_02485

Subsystem: Folate biosynthesis